85963.7 (emmamglass/PATHGENN), a genome-scale metabolic model of Helicobacter pylori J99: subsystems with one or two reactions
The model file names no subsystems; reactions are grouped by the subsystem or pathway that their identifiers have in BiGG, VMH, KEGG or MetaCyc, so a group may be only a fragment of its pathway.
The model names genes by KEGG entries, such as lok:Loa_02491. These are probably homologs, not this organism's own genes.

- CoA + ATP + Propionate → Propionyl-CoA + PPi + AMP + H+ in the cytosol. Propionate--Coa Ligase (EC 6.2.1.1, 6.2.1.17), encoded by lok:Loa_02491.
Subsystem: beta-alanine biosynthesis II

- 2 3-Hydroxyanthranilate + 4 O2 → 2 O2- + Cinnavalininate + 2 H2O2 + 2 H+ in the cytosol. Hydorogen-peroxide:hydrogen-peroxide oxidoreductase (EC 1.11.1.21, 1.11.1.6), encoded by hpj:jhp_0809 or hpj:jhp_0437.
- Indole-3-acetamide + H2O → Indoleacetate + NH3 in the cytosol. Indole Acetamide Hydrolase (EC 3.5.1.4), encoded by vei:Veis_0353 or hpj:jhp_0279.
Subsystem: Tryptophan metabolism

- 5-Methylthioadenosine + H2O + H+ ⇌ 5'-Deoxy-5'-methylthioinosine + NH3 in the cytosol. S-Methyl-5'-Thioadenosine Amidohydrolase (EC 3.5.4.31), encoded by mig:Metig_0166.
Subsystem: S-methyl-5'-thioadenosine degradation III

- Ethyne + H2O + ATP + H+ + Reducedferredoxin ⇌ Ethylene + ADP + Phosphate + Oxidizedferredoxin in the cytosol. Reduced Ferredoxin:Acetylene Oxidoreductase (Atp-Hydrolysing) (EC 1.18.6.1), encoded by cfm:BJL90_12460 or fva:FV113G1_32030 or mka:MK1416.
- cis-3-Chloro-2-propene-1-ol + NAD ⇌ cis-3-Chloroallyl aldehyde + NADH + H+ in the cytosol. cis-3-Chloro-2-propene-1-ol:NAD+ oxidoreductase (EC 1.1.1.1), encoded by hya:HY04AAS1_1631 or mbq:K668_01660.
Subsystem: Chloroalkane and chloroalkene degradation

- CMP-KDO + kdo2-lipid iva ⇌ Kdo3-lipid IVA + CMP + H+ in the cytosol. Cmp-3-Deoxy-D-Manno-Oct-2-Ulosonate:(Kdo)2-Lipid Iva 3-Deoxy-D-Manno-Oct-2-Ulosonate Transferase [(2->8) Glycosidic Bond-Forming] (EC 2.4.99.14), encoded by hpj:jhp_0891 or hhl:Halha_2401 or aace:A0U92_05830 or hor:Hore_18890.
Subsystem: Kdo transfer to lipid IVA III (Chlamydia)

- 3-Oxostearoyl-CoA + NADPH + H+ ⇌ 3-Hydroxystearoyl-CoA + NADP in the cytosol. rxn07573 (EC 1.1.1.-), encoded by pmx:PERMA_1399 or hpj:jhp_0508.
Subsystem: Biosynthesis of unsaturated fatty acids

- Acetoacetate + Succinyl-CoA ⇌ Acetoacetyl-CoA + Succinate in the cytosol. Succinyl-Coa:Acetoacetate Coa-Transferase (EC 2.8.3.5), encoded by hpj:jhp_0636 or bfv:C628_06315 or hpj:jhp_0637.
Subsystem: Synthesis and degradation of ketone bodies

- GM2 + H2O ⇌ N-Acetyl-beta-D-galactosamine + GM3 in the cytosol. N-Acetyl-D-galactosaminyl-(N-acetylneuraminyl)-D-galactosyl-D- glucosylceramide N-acetylhexosaminohydrolase (EC 3.2.1.52), encoded by gdj:Gdia_1396.
Subsystem: Glycosphingolipid biosynthesis - ganglio series

- D-fructose-6-phosphate + Glyceraldehyde3-phosphate ⇌ D-Xylulose5-phosphate + D-Erythrose4-phosphate in the cytosol. Transketolase, Putative (EC 2.2.1.1), encoded by hpj:jhp_0337.
- Glycerone-phosphate + D-Erythrose4-phosphate ⇌ Sedoheptulose 1,7-bisphosphate in the cytosol. Sedoheptulose 1,7-Bisphosphate D-Glyceraldehyde-3-Phosphate-Lyase (EC 4.1.2.-, 4.1.2.13), encoded by hpj:jhp_0162.
Subsystem: Carbon fixation in photosynthetic organisms

- Benzoyl-CoA + NADPH + O2 + H+ → 2,3-Dihydro-2,3-dihydroxybenzoyl-CoA + H2O + NADP in the cytosol. Benzoyl-Coa,Nadph:Oxygen Oxidoreductase (2,3-Hydroxylating) (EC 1.14.12.21, 1.14.13.208), encoded by ppk:U875_06790.
Subsystem: benzoyl-CoA degradation I (aerobic)

- NH3 + Toxopyrimidine → (4-amino-2-methylpyrimidin-5-yl)methanaminium + H2O + H+ in the cytosol. 4-amino-5-aminomethyl-2-methylpyrimidine aminohydrolase (EC 3.5.99.2), encoded by hpj:jhp_1207.
Subsystem: base-degraded thiamine salvage

- L-Aspartate + H+ → beta-Alanine + CO2 in the cytosol. L-Aspartate 1-Carboxy-Lyase (Beta-Alanine-Forming) (EC 4.1.1.11, 4.1.1.15), encoded by hey:MWE_1561 or hpj:jhp_0030.
- beta-Alanine + Pantoate + ATP → PAN + PPi + AMP + 2 H+ in the cytosol. Pantoate:Beta-Alanine Ligase (Amp-Forming) (EC 6.3.2.1), encoded by hpj:jhp_0006.
Subsystem: beta-Alanine metabolism

- L-Alanine ⇌ D-Alanine in the cytosol. ALAR (EC 5.1.1.1), encoded by hpj:jhp_0876.
- ATP + 2 D-Alanine → ADP + Phosphate + H+ + Ala-Ala in the cytosol. ALAALAr (EC 6.3.2.4), encoded by hpyb:HPOKI102_03365.
Subsystem: D-Alanine metabolism

- 2-Hydroxymuconate ⇌ 4-Oxalocrotonate in the cytosol. 4-oxalocrotonate tautomerase (EC 5.3.2.-, 5.3.2.6), encoded by hpj:jhp_0858.
Subsystem: Benzoate degradation

- 2-Hydroxy-5-methyl-cis,cis-muconate ⇌ 2-Oxo-5-methyl-cis-muconate in the cytosol. 2-Hydroxy-5-Methyl-Cis,Cis-Muconate 2-Oxo-5-Methyl-Cis-Muconate Isomerase (EC 5.3.2.-), encoded by hpj:jhp_0858.
Subsystem: Xylene degradation

- Glu-tRNA(Gln) + H2O + ATP + L-Glutamine ⇌ Gln-tRNA(Gln) + ADP + Phosphate + L-Glutamate + H+ in the cytosol. Glu-Trna(Gln):L-Glutamine Amido-Ligase(Adp-Forming) (EC 6.3.5.7), encoded by hpj:jhp_0603 or hpj:jhp_0769 or hpj:jhp_0909.
- Asn-tRNA(Asn) + ADP + Phosphate + L-Glutamate + 2 H+ ⇌ Asp-tRNA(Asn) + H2O + ATP + L-Glutamine in the cytosol. Asp-tRNA(Asn):L-glutamine amido-ligase (ADP-forming) (EC 6.3.5.6), encoded by hpj:jhp_0603 or hpj:jhp_0769 or hpj:jhp_0909.
Subsystem: Aminoacyl-tRNA biosynthesis

- Molybdopterin + ATP ⇌ 5'-O-{[({[(5aR,8R,9aR)-2-amino-4-oxo-6-sulfanyl-7-sulfido-3,5,5a,8,9a,10-hexahydro-4H-pyrano[3,2-g]pteridin-8-yl]methoxy}phosphinato)oxy]phosphinato}adenosine + PPi in the cytosol. ATP:molybdopterin adenylyltransferase (EC 2.7.7.75), encoded by hpj:jhp_0735.
- Molybdate + 5'-O-{[({[(5aR,8R,9aR)-2-amino-4-oxo-6-sulfanyl-7-sulfido-3,5,5a,8,9a,10-hexahydro-4H-pyrano[3,2-g]pteridin-8-yl]methoxy}phosphinato)oxy]phosphinato}adenosine + H+ ⇌ Mo-molybdopterin + H2O + AMP in the cytosol. Adenylyl-Molybdopterin:Molybdate Molybdate Transferase (Amp-Forming) (EC 2.10.1.1), encoded by aai:AARI_04680 or hpj:jhp_0158.
Subsystem: molybdenum cofactor biosynthesis

- Glucose-1-phosphate + UTP ⇌ PPi + UDP-glucose in the cytosol. GALU (EC 2.7.7.9), encoded by hpj:jhp_0591.
Subsystem: Pentose and glucuronate interconversions

- 2 Acetyl-CoA ⇌ CoA + Acetoacetyl-CoA in the cytosol. Acetyl-Coa C-Acyltransferase, Putative / 3-Ketoacyl-Coa Thiolase, Putative (EC 2.3.1.9), encoded by heg:HPGAM_03600.
- 1-Alcohol + NAD ⇌ RCHO + NADH + H+ in the cytosol. primary_alcohol:NAD+ oxidoreductase (EC 1.1.1.1, 1.1.1.71), encoded by hya:HY04AAS1_1631 or mbq:K668_01660.
Subsystem: Fatty Acid Degradation

- Butyryl-CoA + Acetyl-CoA ⇌ 3-Oxohexanoyl-CoA + CoA in the cytosol. Acetyl-Coa C-Acyltransferase, Putative / 3-Ketoacyl-Coa Thiolase, Putative (EC 2.3.1.16, 2.3.1.9), encoded by heg:HPGAM_03600.
Subsystem: Fatty acid elongation

- Chloral hydrate + NADH + H+ ⇌ Trichloroethanol + H2O + NAD in the cytosol. Trichloroethanol:NAD+ oxidoreductase (EC 1.1.1.1), encoded by hya:HY04AAS1_1631 or mbq:K668_01660.
Subsystem: Metabolism of xenobiotics by cytochrome P450

- (2-Naphthyl)methanol + NAD ⇌ 2-Naphthaldehyde + NADH + H+ in the cytosol. Alcohol:Nad+ Oxidoreductase (EC 1.1.1.1), encoded by hya:HY04AAS1_1631 or mbq:K668_01660.
- 1-Naphthalenemethanol + NAD ⇌ 1-Naphthaldehyde + NADH + H+ in the cytosol. 1-Hydroxymethylnaphthalene:Nad+ Oxidoreductase (EC 1.1.1.1), encoded by hya:HY04AAS1_1631 or mbq:K668_01660.
Subsystem: Naphthalene degradation

- 3,4-Dihydroxymandelaldehyde + NADH + H+ ⇌ 3,4-Dihydroxyphenylethyleneglycol + NAD in the cytosol. 3,4-Dihydroxyphenylglycolaldehyde Reductase (EC 1.1.1.1), encoded by hya:HY04AAS1_1631 or mbq:K668_01660.
Subsystem: Tyrosine metabolism

- Retinol + NAD ⇌ Retinal + NADH + H+ in the cytosol. Retinol Dehydrogenase (EC 1.1.1.1, 1.1.1.105), encoded by hya:HY04AAS1_1631 or mbq:K668_01660.
Subsystem: Retinol metabolism

- Formamide + H2O → NH3 + Formate in the cytosol. Formamidase (EC 3.5.1.49), encoded by hpj:jhp_1159.
- L-3-Cyanoalanine + L-Glutamate ⇌ gamma-Glutamyl-beta-cyanoalanine + H2O in the cytosol. (5-Glutamyl)-peptide:amino-acid 5-glutamyltransferase (EC 2.3.2.2), encoded by hpj:jhp_1046.
Subsystem: Cyanoamino acid metabolism

- D-Ribulose5-phosphate ⇌ D-Arabinose5-phosphate in the cytosol. D-Arabinose-5-Phosphate Aldose-Ketose-Isomerase (EC 5.3.1.13), encoded by hpj:jhp_1324.
Subsystem: superpathway of (Kdo)2-lipid A biosynthesis

- 4-Coumarate + H+ → 4-Vinylphenol + CO2 in the cytosol. phenylacrylic acid decarboxylase (EC 4.1.1.-), encoded by hpj:jhp_1369.
- Caffeate + H+ → 3,4-Dihydroxystyrene + CO2 in the cytosol. rxn02415 (EC 4.1.1.-), encoded by hpj:jhp_1369.
Subsystem: Phenylpropanoid biosynthesis

- H+ + H2CO3 ⇌ H2O + CO2 in the cytosol. Carbonic acid hydro-lyase (EC 4.2.1.1), encoded by arq:BWQ92_12045 or hpj:jhp_1112 or hpj:jhp_0004 or mrm:A7982_13556.
Subsystem: cyanate degradation

- D-Glucose + ATP ⇌ D-glucose-6-phosphate + ADP + H+ in the cytosol. Hexokinase (EC 2.7.1.1, 2.7.1.2), encoded by hpj:jhp_1029.
- L-Inositol + NAD ⇌ 2-Inosose + NADH + H+ in the cytosol. myo-Inositol:NAD+ 2-oxidoreductase (EC 1.1.1.18), encoded by brz:CFK38_02575.
Subsystem: Streptomycin biosynthesis

- O-Acetyl-L-serine + Selenide ⇌ Selenocysteine + Acetate in the cytosol. O3-Acetyl-L-serine acetate-lyase (adding hydrogen sulfide) (EC 2.5.1.47), encoded by hpj:jhp_0099.
Subsystem: superpathway of seleno-compound metabolism

- Sulfatide + H2O ⇌ Cerebroside + Sulfate + H+ in the cytosol. Sulfatide sulfohydrolase (EC 3.1.6.1, 3.1.6.8), encoded by vir:X953_15095.
Subsystem: Sphingolipid metabolism

- Estrone 3-sulfate + H2O → Estrone + Sulfate + H+ in the cytosol. Estrone 3-sulfate sulfohydrolase (EC 3.1.6.1, 3.1.6.2), encoded by vir:X953_15095.
Subsystem: Steroid hormone biosynthesis

- Aminofructose 6-phosphate + ribose-5-phosphate ⇌ Iminoerythrose 4-phosphate + Sedoheptulose7-phosphate in the cytosol. 1-deoxy-1-imino-D-erythrose 4-phosphate synthase (EC 2.2.1.1), encoded by hpj:jhp_0337.
Subsystem: Biosynthesis of ansamycins

- Perillyl alcohol + NAD ⇌ Perillaldehyde + NADH + H+ in the cytosol. Perillyl-alcohol:NAD+ oxidoreductase (EC 1.1.1.144), encoded by ag:AAC25032.
Subsystem: Limonene and pinene degradation

- (+)-chiro-inositol + NAD ⇌ (2R,3R,4S,5S,6R)-2,3,4,5,6-pentahydroxycyclohexanone + NADH + H+ in the cytosol. D-Chiro-Inositol:Nad+ Oxidoreductase (EC 1.1.1.18, 1.1.1.369), encoded by brz:CFK38_02575.
Subsystem: Inositol phosphate metabolism

- Acrylamide + H2O → Acrylate + NH3 in the cytosol. Acrylamidase (EC 3.5.1.4), encoded by vei:Veis_0353 or hpj:jhp_0279.
Subsystem: Styrene degradation

- H2O + Trehalose 6-phosphate ⇌ beta-D-Glucose + beta-D-Glucose 6-phosphate in the cytosol. R06113 (EC 3.2.1.122, 3.2.1.93), encoded by elp:P12B_c3817.
Subsystem: trehalose degradation I (low osmolarity)

- UDP-glucose ⇌ UDP-galactose in the cytosol. 4-epimerase (EC 5.1.3.2), encoded by hpj:jhp_1020.
Subsystem: Galactose metabolism

- UDP-N-acetylglucosamine + Undecaprenylphosphate ⇌ Undecaprenyl diphospho N-acetyl-glucosamine + UMP in the cytosol. Udp-N-Acetyl-D-Glucosamine:Undecaprenyl-Phosphate N-Acetyl-D-Glucosamine Phosphotransferase (EC 2.7.8.33), encoded by hen:HPSNT_07930.
Subsystem: enterobacterial common antigen biosynthesis

- Nitrite [extracellular] + Nitrate [extracellular] ⇌ Nitrate [cytosol] + Nitrite [cytosol]. Trans-Rxn0-239.Cp, no gene assigned.
Subsystem: nitrate reduction I (denitrification)

- Pyruvate + L-Aspartate4-semialdehyde → Dihydrodipicolinate + 2 H2O + H+ in the cytosol. L-Aspartate-4-Semialdehyde Hydro-Lyase (Adding Pyruvate And Cyclizing) (EC 4.2.1.52), no gene assigned.
Subsystem: L-lysine biosynthesis I

- 2 NO ⇌ O2 + N2 in the cytosol. R09996, no gene assigned.
Subsystem: nitrite-dependent anaerobic methane oxidation

- Oxalate + 2 Oxidized-ferredoxins ⇌ 2 Reduced-ferredoxins + 2 CO2 in the cytosol. rxn45616_c (EC 1.2.7.10), no gene assigned.
Subsystem: oxalate degradation I

- 2 Fe2+ [extracellular] ⇌ 2 Fe2+ [cytosol]. RXN-9458.ce, no gene assigned.
Subsystem: iron reduction and absorption

- 16 H2O + 16 ATP + N2 + 8 Reduced-ferredoxins ⇌ 16 ADP + 16 Phosphate + 2 NH3 + 6 H+ + H2 + 8 Oxidized-ferredoxins in the cytosol. NITROGENASE-RXN (EC 1.18.6.1), no gene assigned.
Subsystem: nitrogen fixation I (ferredoxin)

- (2S)-2,3-bis{[(3R,7R,11R)-3,7,11,15-tetramethylhexadecyl]oxy}propyl phosphate + 16 Oxidized-ferredoxins ⇌ 2,3-Bis-O-(geranylgeranyl)glycerol 1-phosphate + 16 H+ + 16 Reduced-ferredoxins in the cytosol. rxn45744_c, no gene assigned.
- 8 NAD(P)+ + (2S)-2,3-bis{[(3R,7R,11R)-3,7,11,15-tetramethylhexadecyl]oxy}propyl phosphate ⇌ 8 H+ + 2,3-Bis-O-(geranylgeranyl)glycerol 1-phosphate + 8 NADH-P-OR-NOP in the cytosol. rxn46348_c (EC 1.3.1.101), no gene assigned.
Subsystem: archaetidylserine and archaetidylethanolamine biosynthesis

- 3 H+ + H2S + L-Aspartate4-semialdehyde + 2 Reduced-ferredoxins ⇌ H2O + Homocysteine + 2 Oxidized-ferredoxins in the cytosol. rxn41427_c (EC 2.8.1.m), no gene assigned.
Subsystem: L-methionine biosynthesis IV (archaea)

- H2O + ATP + 7 H+ + N2 + 6 Reduced-flavodoxins ⇌ ADP + Phosphate + 2 NH3 + 6 Oxidized-flavodoxins in the cytosol. Reduced Flavodoxin:Dinitrogen Oxidoreductase (Atp-Hydrolysing) (EC 1.19.6.1), no gene assigned.
Subsystem: nitrogen fixation II (flavodoxin)